Path2Models BMID000000142675: genome-scale metabolic model of Propionibacterium propionicum (strain F0230a)
Generated automatically from KEGG and MetaCyc with the SuBliMinaL Toolbox for the Path2Models project (PMID 24180668). The file also holds 864 placeholder transport steps without genes, one for each metabolite, which are not listed.

The model has 808 reactions, 1671 metabolites and 494 genes. Metabolites by compartment: intracellular 820, extracellular 818, biomass 33.
The model assigns no subsystems; reactions are grouped by the KEGG pathway of their KEGG reaction, so a group may be only a fragment of its pathway. Arrows are two-way because the pipeline did not curate directions.

Subsystems (reactions, genes):
- Purine metabolism: 75, 50
- Porphyrin and chlorophyll metabolism: 42, 32
- Pyrimidine metabolism: 41, 38
- Fatty acid biosynthesis: 35, 9
- Glycolysis / Gluconeogenesis: 33, 42
- Arginine and proline metabolism: 31, 21
- Phenylalanine, tyrosine and tryptophan biosynthesis: 31, 21
- Pyruvate metabolism: 29, 39
- Alanine, aspartate and glutamate metabolism: 27, 21
- Amino sugar and nucleotide sugar metabolism: 26, 27
- Carbon fixation pathways in prokaryotes: 26, 44
- One carbon pool by folate: 25, 12
- Glycine, serine and threonine metabolism: 24, 30
- Starch and sucrose metabolism: 24, 28
- Valine, leucine and isoleucine biosynthesis: 24, 12
- Citrate cycle (TCA cycle): 23, 32
- Aminoacyl-tRNA biosynthesis: 23, 25
- Galactose metabolism: 22, 16
- Cysteine and methionine metabolism: 22, 15
- Pentose phosphate pathway: 21, 22
- Valine, leucine and isoleucine degradation: 21, 21
- Terpenoid backbone biosynthesis: 19, 14
- Methane metabolism: 18, 36
- Carbon fixation in photosynthetic organisms: 18, 19
- Reactions with no subsystem: 18, 32
- Folate biosynthesis: 18, 8
- Glyoxylate and dicarboxylate metabolism: 16, 18
- Nitrogen metabolism: 16, 12
- Pantothenate and CoA biosynthesis: 15, 14
- Propanoate metabolism: 15, 14
- Fructose and mannose metabolism: 14, 20
- Peptidoglycan biosynthesis: 14, 11
- Nicotinate and nicotinamide metabolism: 14, 12
- Tyrosine metabolism: 13, 5
- Lysine biosynthesis: 13, 12
- Histidine metabolism: 13, 15
- Vitamin B6 metabolism: 13, 4
- Ubiquinone and other terpenoid-quinone biosynthesis: 12, 9
- Pentose and glucuronate interconversions: 10, 11
- Phenylalanine metabolism: 10, 7
- Glycerophospholipid metabolism: 10, 12
- Inositol phosphate metabolism: 9, 9
- Butanoate metabolism: 9, 22
- Thiamine metabolism: 9, 8
- Biotin metabolism: 9, 6
- Fatty acid degradation: 8, 3
- Biosynthesis of unsaturated fatty acids: 7, 7
- Tryptophan metabolism: 7, 4
- Fatty acid elongation: 7, 4
- Selenocompound metabolism: 7, 5
- Glutathione metabolism: 6, 6
- Taurine and hypotaurine metabolism: 6, 5
- D-Glutamine and D-glutamate metabolism: 6, 7
- Glycerolipid metabolism: 6, 9
- Lipoic acid metabolism: 6, 3
- Ascorbate and aldarate metabolism: 5, 8
- C5-Branched dibasic acid metabolism: 5, 7
- Benzoate degradation: 4, 4
- Aminobenzoate degradation: 4, 3
- beta-Alanine metabolism: 4, 3
- Streptomycin biosynthesis: 4, 5
- Dioxin degradation: 4, 1
- Riboflavin metabolism: 4, 2
- Lysine degradation: 3, 3
- Cyanoamino acid metabolism: 3, 3
- Glucosinolate biosynthesis: 3, 2
- Isoquinoline alkaloid biosynthesis: 3, 3
- D-Alanine metabolism: 3, 5
- Sulfur metabolism: 2, 2
- Novobiocin biosynthesis: 2, 3
- Tropane, piperidine and pyridine alkaloid biosynthesis: 2, 2
- Styrene degradation: 2, 1
- Xylene degradation: 2, 2
- Chloroalkane and chloroalkene degradation: 2, 1
- Limonene and pinene degradation: 2, 1
- Biosynthesis of siderophore group nonribosomal peptides: 1, 1
- Caprolactam degradation: 1, 1
- Chlorocyclohexane and chlorobenzene degradation: 1, 1
- Benzoxazinoid biosynthesis: 1, 1
- Butirosin and neomycin biosynthesis: 1, 1
- Polyketide sugar unit biosynthesis: 1, 1
- Toluene degradation: 1, 1
- Tetracycline biosynthesis: 1, 1
- Aflatoxin biosynthesis: 1, 1
- Ether lipid metabolism: 1, 1
- Zeatin biosynthesis: 1, 1
- N-Glycan biosynthesis: 1, 1
- Ethylbenzene degradation: 1, 1
- Phosphonate and phosphinate metabolism: 1, 1
- Biosynthesis of ansamycins: 1, 1
- Geraniol degradation: 1, 1

Biomass reaction BIOMASS_REACTION: glycine + L-tyrosine zwitterion + L-aspartate(1-) + L-lysinium(1+) + L-threonine zwitterion + L-isoleucine zwitterion + L-leucine zwitterion + L-valine zwitterion + L-argininium(1+) + L-asparagine zwitterion + glutamate(1-) + L-glutamine zwitterion + L-proline + L-histidine zwitterion + L-alanine zwitterion + L-serine + L-cysteine zwitterion + L-methionine zwitterion + L-phenylalanine + L-tryptophan zwitterion + AMP + GMP(3-) + CMP + UMP(2-) + dAMP + dGMP(2-) + dCMP(2-) + dTMP + glycogen + ATP => ADP + phosphate + biomass